Cardiolipin Biosynthesis CL(i-12:0/i-12:0/i-19:0/a-13:0)[rac] (SMP0431638)

Organism: Mus musculus
Category: Metabolite Pathway / Metabolic

Summary:
Cardiolipin (CL) is an important component of the inner mitochondrial membrane where it constitutes about 20% of the total lipid composition. It is essential for the optimal function of numerous enzymes that are involved in mitochondrial energy metabolism (Wikipedia). Cardiolipin biosynthesis occurs mainly in the mitochondria, but there also exists an alternative synthesis route for CDP-diacylglycerol that takes place in the endoplasmic reticulum. This second route may supplement this pathway. All membrane-localized enzymes are coloured dark green in the image. First, dihydroxyacetone phosphate (or glycerone phosphate) from glycolysis is used by the cytosolic enzyme glycerol-3-phosphate dehydrogenase [NAD(+)] to synthesize sn-glycerol 3-phosphate. Second, the mitochondrial outer membrane enzyme glycerol-3-phosphate acyltransferase esterifies an acyl-group to the sn-1 position of sn-glycerol 3-phosphate to form 1-acyl-sn-glycerol 3-phosphate (lysophosphatidic acid or LPA). Third, the enzyme 1-acyl-sn-glycerol-3-phosphate acyltransferase converts LPA into phosphatidic acid (PA or 1,2-diacyl-sn-glycerol 3-phosphate) by esterifying an acyl-group to the sn-2 position of the glycerol backbone. PA is then transferred to the inner mitochondrial membrane to continue cardiolipin synthesis. Fourth, magnesium-dependent phosphatidate cytidylyltransferase catalyzes the conversion of PA into CDP-diacylglycerol. Fifth, CDP-diacylglycerol--glycerol-3-phosphate 3-phosphatidyltransferase synthesizes phosphatidylglycerophosphate (PGP). Sixth, phosphatidylglycerophosphatase and protein-tyrosine phosphatase dephosphorylates PGP to form phosphatidylglycerol (PG). Last, cardiolipin synthase catalyzes the synthesis of cardiolipin by transferring a phosphatidyl group from a second CDP-diacylglycerol to PG. It requires a divalent metal cation cofactor.

Reactions among these elements:
1. Dihydroxyacetone phosphate + NADH => Glycerol 3-phosphate + NAD; enzyme: Glycerol-3-phosphate dehydrogenase [NAD(+)], cytoplasmic (Gpd1)
2. Isododecanoyl-CoA + Glycerol 3-phosphate => Coenzyme A + LysoPA(i-12:0/0:0); enzyme: Glycerol-3-phosphate acyltransferase
3. LysoPA(i-12:0/0:0) + Isododecanoyl-CoA => PA(i-12:0/i-12:0) + Coenzyme A; enzyme: 1-Acyl-sn-glycerol-3-phosphate acyltransferase epsilon
4. Cytidine triphosphate + PA(i-12:0/i-12:0) => Pyrophosphate + CDP-DG(i-12:0/i-12:0); enzyme: Phosphatidate cytidylyltransferase 2
5. CDP-DG(i-12:0/i-12:0) + Glycerol 3-phosphate => PGP(i-12:0/i-12:0) + Cytidine monophosphate; enzyme: CDP-diacylglycerol--glycerol-3-phosphate 3-phosphatidyltransferase, mitochondrial

Proteins:
Glycerol-3-phosphate dehydrogenase [NAD(+)], cytoplasmic (Gpd1, P13707); Glycerol-3-phosphate dehydrogenase [NAD(+)], cytoplasmic (Gpd1, Q5DTS5); 1-Acyl-sn-glycerol-3-phosphate acyltransferase epsilon (Agpat5, Q9D1E8); 1-acyl-sn-glycerol-3-phosphate acyltransferase epsilon (Agpat5, Q8CGN6); Phosphatidate cytidylyltransferase 2 (Cds2, Q99L43); Phosphatidate cytidylyltransferase 2 (Cds2, Q6NSU1); CDP-diacylglycerol--glycerol-3-phosphate 3-phosphatidyltransferase, mitochondrial (Pgs1, Q8BHF7); CDP-diacylglycerol--glycerol-3-phosphate 3-phosphatidyltransferase, mitochondrial (Pgs1, Q8R4R7); Phosphatidylglycerophosphatase and protein-tyrosine phosphatase 1 (Ptpmt1, Q66GT5); Phosphatidylglycerophosphatase and protein-tyrosine phosphatase 1 (Ptpmt1, Q9D622); Glycerol-3-phosphate acyltransferase; Cardiolipin synthase

Genes in the diagram:
Gpam, Crls1

Metabolites:
CDP-DG(i-12:0/i-12:0); CDP-DG(i-19:0/a-13:0); Coenzyme A; Cytidine monophosphate; Cytidine triphosphate; Dihydroxyacetone phosphate; Glycerol 3-phosphate; Hydrogen Ion; Isododecanoyl-CoA; LysoPA(i-12:0/0:0); NAD; NADH; PA(i-12:0/i-12:0); PG(16:0/16:0); PGP(i-12:0/i-12:0); Phosphate; Pyrophosphate; Water

References:
PMID 3027100, PMID 3755721, PMID 3015943, PMID 1721057, PMID 16682971, PMID 16141072